One subsystem of ReBMGly (HelgeMonsson/MasterThesis), a genome-scale metabolic model of Escherichia coli str. K-12 substr. MG1655: 150 reactions and 99 genes.
The model file names no subsystems; reactions are grouped by the subsystem or pathway that their identifiers have in BiGG, VMH, KEGG or MetaCyc, so a group may be only a fragment of its pathway.

1. 2',3'-cyclic-nucleotide phosphodiesterase (UMP) (periplasm), EC 3.1.4.16
   2',3'-Cyclic UMP + H2O → 3 UMP + H+  (periplasm)
   Genes: cpdB

2. 3'-nucleotidase (UMP) (periplasm), EC 3.1.3.6
   3 UMP + H2O → Phosphate + Uridine  (periplasm)
   Genes: cpdB or phoA

3. 2',3'-cyclic-nucleotide phosphodiesterase (CMP) (periplasm), EC 3.1.4.16
   2',3'-Cyclic CMP + H2O → 3 CMP + H+  (periplasm)
   Genes: cpdB

4. 3'-nucleotidase (CMP) (periplasm), EC 3.1.3.6
   3 CMP + H2O → Cytidine + Phosphate  (periplasm)
   Genes: cpdB or phoA or phoA

5. 2',3'-cyclic-nucleotide phosphodiesterase (AMP) (periplasm), EC 3.1.4.16
   2',3'-Cyclic AMP + H2O → 3 AMP + H+  (periplasm)
   Genes: cpdB

6. 3'-nucleotidase (AMP) (periplasm), EC 3.1.3.6
   3 AMP + H2O → Adenosine + Phosphate  (periplasm)
   Genes: cpdB or phoA

7. 2',3'-cyclic-nucleotide phosphodiesterase (GMP) (periplasm), EC 3.1.4.16
   2',3'-Cyclic GMP + H2O → Guanosine 3 phosphate + H+  (periplasm)
   Genes: cpdB

8. 3'-nucleotidase (GMP) (periplasm), EC 3.1.3.6
   Guanosine 3 phosphate + H2O → Guanosine + Phosphate  (periplasm)
   Genes: cpdB or phoA

9. Adenylate kinase, EC 2.7.4.3
   AMP + ATP ⇌ 2 ADP  (cytosol)
   Genes: adk

10. Adentylate kinase (GTP), EC 2.7.4.10, 2.7.4.4
   AMP + GTP ⇌ ADP + GDP  (cytosol)
   Genes: adk

11. Adenylate cyclase, EC 4.6.1.1
   ATP → CAMP + Diphosphate  (cytosol)
   Genes: cyaA

12. 3',5'-cyclic-nucleotide phosphodiesterase, EC 3.1.4.17, 3.1.4.53
   CAMP + H2O → AMP + H+  (cytosol)
   Genes: dosP or cpdA

13. ADPribose diphosphatase, EC 3.6.1.13
   ADPribose + H2O → AMP + 2 H+ + Alpha-D-Ribose 5-phosphate  (cytosol)
   Genes: nudE or nudF

14. AMP nucleosidase, EC 3.2.2.4
   AMP + H2O → Adenine + Alpha-D-Ribose 5-phosphate  (cytosol)
   Genes: amn

15. Adenine deaminase, EC 3.5.4.2
   Adenine + H2O + H+ → Hypoxanthine + Ammonium  (cytosol)
   Genes: adeD

16. Hypoxanthine dehydrogenase, EC 1.17.1.4
   H2O + Hypoxanthine + NAD+ → H+ + NADH + Xanthine  (cytosol)
   Genes: xdhA and xdhB and xdhC

17. Purine-nucleoside phosphorylase (Xanthosine), EC 2.4.2.-, 2.4.2.1
   Phosphate + Xanthosine ⇌ Alpha-D-Ribose 1-phosphate + Xanthine  (cytosol)
   Genes: xapA

18. Purine-nucleoside phosphorylase (Adenosine), EC 2.4.2.1
   Adenosine + Phosphate ⇌ Adenine + Alpha-D-Ribose 1-phosphate  (cytosol)
   Genes: deoD

19. Adenine phosphoribosyltransferase, EC 2.4.2.7, 2.4.2.8
   Adenine + 5-Phospho-alpha-D-ribose 1-diphosphate → AMP + Diphosphate  (cytosol)
   Genes: apt

20. Purine-nucleoside phosphorylase (Deoxyadenosine), EC 2.4.2.1
   Deoxyadenosine + Phosphate ⇌ 2-Deoxy-D-ribose 1-phosphate + Adenine  (cytosol)
   Genes: deoD

21. Deoxyuridine phosphorylase, EC 2.4.2.1, 2.4.2.2, 2.4.2.3
   Deoxyuridine + Phosphate ⇌ 2-Deoxy-D-ribose 1-phosphate + Uracil  (cytosol)
   Genes: deoA or deoD

22. Purine-nucleoside phosphorylase (Deoxyguanosine), EC 2.4.2.1, 2.4.2.4
   Deoxyguanosine + Phosphate ⇌ 2-Deoxy-D-ribose 1-phosphate + Guanine  (cytosol)
   Genes: xapA or deoD

23. Purine-nucleoside phosphorylase (Deoxyinosine), EC 2.4.2.1, 2.4.2.4
   Deoxyinosine + Phosphate ⇌ 2-Deoxy-D-ribose 1-phosphate + Hypoxanthine  (cytosol)
   Genes: deoD or xapA

24. Thymidine phosphorylase, EC 2.4.2.2, 2.4.2.4
   Phosphate + Thymidine ⇌ 2-Deoxy-D-ribose 1-phosphate + Thymine  (cytosol)
   Genes: deoA

25. Hypoxanthine phosphoribosyltransferase (Hypoxanthine), EC 2.4.2.8
   Hypoxanthine + 5-Phospho-alpha-D-ribose 1-diphosphate → IMP + Diphosphate  (cytosol)
   Genes: gpt or hpt

26. 5'-nucleotidase (IMP), EC 3.1.3.5, 3.1.3.99
   H2O + IMP → Inosine + Phosphate  (cytosol)
   Genes: umpG or yrfG

27. Inosine hydrolase, EC 3.2.2.1, 3.2.2.2, 3.2.2.8
   H2O + Inosine → Hypoxanthine + D-Ribose  (cytosol)
   Genes: rihC

28. Purine-nucleoside phosphorylase (Inosine), EC 2.4.2.1, 2.4.2.15
   Inosine + Phosphate ⇌ Hypoxanthine + Alpha-D-Ribose 1-phosphate  (cytosol)
   Genes: xapA or deoD

29. Purine-nucleoside phosphorylase (Guanosine), EC 2.4.2.1, 2.4.2.15
   Guanosine + Phosphate ⇌ Guanine + Alpha-D-Ribose 1-phosphate  (cytosol)
   Genes: xapA or deoD

30. Guanine deaminase, EC 3.5.4.3
   Guanine + H2O + H+ → Ammonium + Xanthine  (cytosol)
   Genes: guaD

31. Xanthine dehydrogenase, EC 1.17.1.4
   H2O + NAD+ + Xanthine → H+ + NADH + Urate  (cytosol)
   Genes: xdhA and xdhB and xdhC

32. Xanthine phosphoribosyltransferase, EC 2.4.2.22, 2.4.2.8
   5-Phospho-alpha-D-ribose 1-diphosphate + Xanthine → Diphosphate + Xanthosine 5'-phosphate  (cytosol)
   Genes: gpt

33. 5'-nucleotidase (XMP), EC 3.1.3.5
   H2O + Xanthosine 5'-phosphate → Phosphate + Xanthosine  (cytosol)
   Genes: umpG

34. Xanthosine hydrolase, EC 3.2.2.1
   H2O + Xanthosine → D-Ribose + Xanthine  (cytosol)
   Genes: rihC

35. Guanine phosphoribosyltransferase, EC 2.4.2.22, 2.4.2.7, 2.4.2.8
   Guanine + 5-Phospho-alpha-D-ribose 1-diphosphate → GMP + Diphosphate  (cytosol)
   Genes: hpt or gpt

36. Guanylate kinase (GMP:ATP), EC 2.7.4.8
   ATP + GMP ⇌ ADP + GDP  (cytosol)
   Genes: gmk

37. 5'-nucleotidase (GMP), EC 3.1.3.5
   GMP + H2O → Guanosine + Phosphate  (cytosol)
   Genes: umpG or yrfG or yfdR or umpH

38. Guanosine kinase, EC 2.7.1.73
   ATP + Guanosine → ADP + GMP + H+  (cytosol)
   Genes: gsk

39. Pyrimidine-nucleoside phosphorylase (uracil), EC 2.4.2.2, 2.4.2.3
   Phosphate + Uridine ⇌ Alpha-D-Ribose 1-phosphate + Uracil  (cytosol)
   Genes: udp

40. Dihydrouracil dehydrogenase (NAD), EC 1.3.1.1
   5,6-dihydrouracil + NAD+ ⇌ H+ + NADH + Uracil  (cytosol)
   Genes: preA and preT

41. Pyrimidine oxygenase
   H+ + NADH + O2 + Uracil → NAD+ + Ureidoacrylate peracid  (cytosol)
   Genes: rutF and rutA

42. Peroxyureidoacrylate hydrolase, EC 3.5.1.110
   H2O + Ureidoacrylate peracid → Carbamate + H+ + Peroxyaminoacrylate  (cytosol)
   Genes: rutB

43. Carbamate deaminase, EC 3.5.1.110, 4.2.1.104
   Carbamate + 2 H+ → CO2 + Ammonium  (cytosol)
   Genes: none (spontaneous)

44. Peroxyaminoacrylate reductase
   NADH + Peroxyaminoacrylate → 3-Aminoacrylate + H2O + NAD+  (cytosol)
   Genes: rutC

45. 3-aminoacrylate hydrolase, EC 3.5.1.-
   3-Aminoacrylate + H2O + H+ → Malonate semialdehyde + Ammonium  (cytosol)
   Genes: rutD

46. Malonic semialdehyde reductase, EC 1.1.1.-, 1.1.1.298
   H+ + Malonate semialdehyde + NADPH → 3-Hydroxypropanoate + NADP+  (cytosol)
   Genes: rutE or ydfG

47. Uracil phosphoribosyltransferase, EC 2.4.2.9
   5-Phospho-alpha-D-ribose 1-diphosphate + Uracil → Diphosphate + UMP  (cytosol)
   Genes: upp

48. 5'-nucleotidase (UMP), EC 3.1.3.5
   H2O + UMP → Phosphate + Uridine  (cytosol)
   Genes: umpG or yjjG or umpH

49. Uridine kinase  ATPUridine, EC 2.7.1.213, 2.7.1.48
   ATP + Uridine → ADP + H+ + UMP  (cytosol)
   Genes: udk

50. UMP kinase, EC 2.7.4.14, 2.7.4.22, 2.7.4.4
   ATP + UMP ⇌ ADP + UDP  (cytosol)
   Genes: cmk or pyrH

51. Uridine kinase (GTP:Uridine), EC 2.7.1.48
   GTP + Uridine → GDP + H+ + UMP  (cytosol)
   Genes: udk

52. Insosine kinase, EC 2.7.1.73
   ATP + Inosine → ADP + H+ + IMP  (cytosol)
   Genes: gsk

53. Ap4A synthetase, EC 2.7.7
   2 ATP + H+ → P1,P4-Bis(5'-adenosyl) tetraphosphate + Diphosphate  (cytosol)
   Genes: lysU

54. Ap4A hydrolase, EC 3.6.1.41
   P1,P4-Bis(5'-adenosyl) tetraphosphate + H2O → 2 ADP + 2 H+  (cytosol)
   Genes: apaH

55. Ap5A hydrolase, EC 3.6.1.61
   P1,P5-Bis(5'-adenosyl) pentaphosphate + H2O → ADP + ATP + 2 H+  (cytosol)
   Genes: apaH

56. ATP amine hydrolysis (spontaneous), EC 3.5.4.17, 3.5.4.18
   ATP + H2O + H+ → ITP + Ammonium  (cytosol)
   Genes: none (spontaneous)

57. Adentylate kinase (ITP)
   AMP + ITP ⇌ ADP + IDP  (cytosol)
   Genes: adk

58. Nucleoside-triphosphatase (ITP), EC 3.6.1, 3.6.1.5
   H2O + ITP → H+ + IDP + Phosphate  (cytosol)
   Genes: rsgA or yjjX

59. Nucleoside triphosphate pyrophosphorylase (itp), EC 3.6.1.-, 3.6.1.8, 3.6.1.9
   H2O + ITP → H+ + IMP + Diphosphate  (cytosol)
   Genes: rdgB

60. CMP nucleosidase, EC 3.2.2.10
   CMP + H2O → Cytosine + Alpha-D-Ribose 5-phosphate  (cytosol)

61. Cytosine deaminase, EC 3.5.4.1
   Cytosine + H2O + H+ → Ammonium + Uracil  (cytosol)
   Genes: codA

62. Cytidylate kinase (CMP), EC 2.7.4.14, 2.7.4.25
   ATP + CMP ⇌ ADP + CDP  (cytosol)
   Genes: cmk

63. CDP phosphohydrolase, EC 3.6.1.5, 3.6.1.6
   CDP + H2O → CMP + H+ + Phosphate  (cytosol)
   Genes: yibQ

64. Nucleoside-diphosphate kinase (ATP:CDP), EC 2.7.4.6
   ATP + CDP ⇌ ADP + CTP  (cytosol)
   Genes: ndk or adk

65. Nucleoside-triphosphatase (CTP), EC 3.6.1.15, 3.6.1.5
   CTP + H2O → CDP + H+ + Phosphate  (cytosol)
   Genes: rsgA

66. Pyruvate kinase(4), EC 2.7.1.40
   CDP + H+ + Phosphoenolpyruvate → CTP + Pyruvate  (cytosol)
   Genes: pykA

67. Nucleoside triphosphate pyrophosphorylase (ctp), EC 3.6.1.65, 3.6.1.8, 3.6.1.9
   CTP + H2O → CMP + H+ + Diphosphate  (cytosol)
   Genes: nudG or mazG

68. Ribonucleoside-triphosphate reductase (CTP) (flavodoxin)
   CTP + 2 Flavodoxin reduced + 2 H+ → DCTP + 2 Flavodoxin semi oxidized + H2O  (cytosol)
   Genes: (fpr and fldA and nrdD and nrdG) or (fpr and fldB and nrdD and nrdG) or (fldB and nrdD) or (fldA and nrdD)

69. DCTP deaminase, EC 3.5.4.13
   DCTP + H2O + H+ → DUTP + Ammonium  (cytosol)
   Genes: dcd

70. DUTP diphosphatase, EC 3.6.1.-, 3.6.1.23, 3.6.1.9
   DUTP + H2O → DUMP + H+ + Diphosphate  (cytosol)
   Genes: dut or nudI

71. 5'-nucleotidase (dUMP), EC 3.1.3.5, 3.1.3.89
   DUMP + H2O → Deoxyuridine + Phosphate  (cytosol)
   Genes: umpG or yjjG or yfbR or yfdR

72. Deoxyuridine kinase (ATP:Deoxyuridine), EC 2.7.1.145, 2.7.1.21
   ATP + Deoxyuridine → ADP + DUMP + H+  (cytosol)
   Genes: tdk

73. Thymidylate synthase, EC 2.1.1.45
   DUMP + 5,10-Methylenetetrahydrofolate → 7,8-Dihydrofolate + DTMP  (cytosol)
   Genes: thyA

74. DTMP kinase, EC 2.7.4.12, 2.7.4.13, 2.7.4.9
   ATP + DTMP ⇌ ADP + DTDP  (cytosol)
   Genes: tmk

75. Nucleoside-diphosphate kinase (ATP:dTDP), EC 2.7.4.6
   ATP + DTDP ⇌ ADP + DTTP  (cytosol)
   Genes: adk or ndk

76. Nucleoside triphosphate pyrophosphorylase (dttp), EC 3.6.1.19, 3.6.1.9
   DTTP + H2O → DTMP + H+ + Diphosphate  (cytosol)
   Genes: mazG or nudI or yhdE

77. 5'-nucleotidase (dTMP), EC 3.1.3.35, 3.1.3.5, 3.1.3.89
   DTMP + H2O → Phosphate + Thymidine  (cytosol)
   Genes: umpG or yjjG or yfbR or yfdR

78. Thymidine kinase (ATP:thymidine), EC 2.7.1.145, 2.7.1.21
   ATP + Thymidine → ADP + DTMP + H+  (cytosol)
   Genes: tdk

79. RE2954
   DTDP + H+ + Phosphoenolpyruvate → DTTP + Pyruvate  (cytosol)
   Genes: pykA

80. Nucleoside-diphosphate kinase (ATP:dUDP), EC 2.7.4.6
   ATP + DUDP ⇌ ADP + DUTP  (cytosol)
   Genes: adk or ndk

81. Nucleoside-diphosphate kinase (ATP:dCDP), EC 2.7.4.6
   ATP + DCDP ⇌ ADP + DCTP  (cytosol)
   Genes: adk or ndk

82. Nucleoside triphosphate pyrophosphorylase (dctp), EC 3.6.1.12, 3.6.1.65, 3.6.1.9
   DCTP + H2O → DCMP + H+ + Diphosphate  (cytosol)
   Genes: nudI or mazG or nudG

83. Cytidylate kinase (dCMP), EC 2.7.4.13, 2.7.4.14, 2.7.4.25
   ATP + DCMP ⇌ ADP + DCDP  (cytosol)
   Genes: cmk

84. 5'-nucleotidase (dCMP), EC 3.1.3.5, 3.1.3.89
   DCMP + H2O → Deoxycytidine + Phosphate  (cytosol)
   Genes: umpG or yfbR or yfdR

85. Deoxycytidine deaminase, EC 3.5.4.5
   Deoxycytidine + H2O + H+ → Deoxyuridine + Ammonium  (cytosol)
   Genes: cdd

86. Ribonucleoside-diphosphate reductase (CDP), EC 1.17.4.1
   CDP + Reduced thioredoxin → DCDP + H2O + Oxidized thioredoxin  (cytosol)
   Genes: (trxA and nrdA and nrdB) or (trxC and nrdA and nrdB)

87. Ribonucleoside-diphosphate reductase (CDP) (glutaredoxin)
   CDP + Glutaredoxin (reduced) → DCDP + Glutaredoxin (oxidized) + H2O  (cytosol)
   Genes: (grxA and nrdE and nrdF) or (nrdE and nrdF and grxC) or (nrdE and nrdF and grxB) or (nrdE and nrdF and grxD)

88. Diguanylate cyclase
   2 GTP → Cyclic diguanosine monophosphate + 2 Diphosphate  (cytosol)
   Genes: dgcM or dgcP or dgcZ or dgcT or dosC

89. Gp4G hydrolase
   P1,P4-Bis(5'-guanosyl) tetraphosphate + H2O → 2 GDP + 2 H+  (cytosol)
   Genes: apaH

90. GTP amine hydrolysis (spontaneous)
   GTP + H2O + H+ → Ammonium + XTP  (cytosol)
   Genes: none (spontaneous)

91. Nucleoside-triphosphatase (XTP), EC 3.6.1
   H2O + XTP → H+ + Phosphate + XDP  (cytosol)
   Genes: yjjX

92. Nucleoside triphosphate pyrophosphorylase (xtp), EC 3.6.1.-, 3.6.1.66
   H2O + XTP → H+ + Diphosphate + Xanthosine 5'-phosphate  (cytosol)
   Genes: rdgB

93. Guanylate cyclase, EC 4.6.1.1, 4.6.1.2
   GTP → 3',5'-Cyclic GMP + Diphosphate  (cytosol)

94. 3',5'-cyclic-nucleotide phosphodiesterase, EC 3.1.4.17, 3.1.4.35
   3',5'-Cyclic GMP + H2O → GMP + H+  (cytosol)
   Genes: dosP

95. Linear diguanylate phosphodiesterase
   5-Phosphoguanylyl(3->5)guanosine + H2O → 2 GMP + H+  (cytosol)
   Genes: pdeR

96. Nucleoside diphosphatase  GDP, EC 3.6.1.42, 3.6.1.5, 3.6.1.6
   GDP + H2O → GMP + H+ + Phosphate  (cytosol)
   Genes: nudJ or yibQ

97. Nucleoside diphosphatase  UDP, EC 3.1.3.2, 3.6.1.5, 3.6.1.6
   H2O + UDP → H+ + Phosphate + UMP  (cytosol)
   Genes: yibQ

98. Nucleoside-diphosphate kinase (ATP:GDP), EC 2.7.4.6
   ATP + GDP ⇌ ADP + GTP  (cytosol)
   Genes: adk or ndk

99. Nucleoside-diphosphate kinase (ATP:UDP), EC 2.7.4.6
   ATP + UDP ⇌ ADP + UTP  (cytosol)
   Genes: adk or ndk

100. Nucleoside triphosphate pyrophosphorylase (utp), EC 3.6.1.8, 3.6.1.9
   H2O + UTP → H+ + Diphosphate + UMP  (cytosol)
   Genes: mazG or yhdE

101. Ribonucleoside-triphosphate reductase (UTP) (flavodoxin)
   2 Flavodoxin reduced + 2 H+ + UTP → DUTP + 2 Flavodoxin semi oxidized + H2O  (cytosol)
   Genes: (fpr and fldA and nrdD and nrdG) or (fpr and fldB and nrdD and nrdG) or (fldA and nrdD) or (fldB and nrdD)

102. Nicotinate-nucleotide adenylyltransferase, EC 2.7.7.1, 2.7.7.18
   ATP + H+ + Nicotinate D-ribonucleotide ⇌ Deamino-NAD+ + Diphosphate  (cytosol)
   Genes: nadD

103. 5'-nucleotidase (XMP), EC 3.1.3.5
   H2O + Xanthosine 5'-phosphate → Phosphate + Xanthosine  (periplasm)
   Genes: aphA or ushA

104. 5'-nucleotidase (IMP), EC 3.1.3.5, 3.1.3.99
   H2O + IMP → Inosine + Phosphate  (periplasm)
   Genes: ushA or aphA

105. 5'-nucleotidase (dIMP) (periplasm)
   DIMP C10H12N4O7P + H2O → Deoxyinosine + Phosphate  (periplasm)
   Genes: ushA or aphA

106. 5'-nucleotidase (dUMP), EC 3.1.3.5, 3.1.3.89
   DUMP + H2O → Deoxyuridine + Phosphate  (periplasm)
   Genes: ushA or aphA

107. 5'-nucleotidase (UMP), EC 3.1.3.5
   H2O + UMP → Phosphate + Uridine  (periplasm)
   Genes: aphA or ushA or phoA

108. 5'-nucleotidase (dCMP), EC 3.1.3.5, 3.1.3.89
   DCMP + H2O → Deoxycytidine + Phosphate  (periplasm)
   Genes: ushA or aphA

109. 5'-nucleotidase (CMP), EC 3.1.3.5, 3.1.3.91
   CMP + H2O → Cytidine + Phosphate  (cytosol)
   Genes: umpG or umpH

110. Cytidine deaminase, EC 3.5.4.5
   Cytidine + H2O + H+ → Ammonium + Uridine  (cytosol)
   Genes: cdd

111. ATP:cytidine 5'-phosphotransferase, EC 2.7.1.213, 2.7.1.48
   ATP + Cytidine → ADP + CMP + H+  (cytosol)
   Genes: udk

112. Cytidine kinase (GTP), EC 2.7.1.213, 2.7.1.48
   Cytidine + GTP → CMP + GDP + H+  (cytosol)
   Genes: udk

113. 5'-nucleotidase (CMP), EC 3.1.3.5, 3.1.3.91
   CMP + H2O → Cytidine + Phosphate  (periplasm)
   Genes: ushA or aphA or phoA

114. 5'-nucleotidase (dTMP), EC 3.1.3.35, 3.1.3.5, 3.1.3.89
   DTMP + H2O → Phosphate + Thymidine  (periplasm)
   Genes: aphA or ushA

115. 5'-nucleotidase (dAMP), EC 3.1.3.5, 3.1.3.89
   DAMP + H2O → Deoxyadenosine + Phosphate  (periplasm)
   Genes: ushA or aphA

116. 5'-nucleotidase (AMP), EC 3.1.3.5
   AMP + H2O → Adenosine + Phosphate  (cytosol)
   Genes: umpG or yfdR or yrfG or umpH

117. Adenosine deaminase, EC 3.5.4.4
   Adenosine + H2O + H+ → Inosine + Ammonium  (cytosol)
   Genes: add

118. Adenosine kinase, EC 2.7.1.20, 2.7.1.74
   Adenosine + ATP → ADP + AMP + H+  (cytosol)
   Genes: adk

119. 5'-nucleotidase (AMP), EC 3.1.3.5
   AMP + H2O → Adenosine + Phosphate  (periplasm)
   Genes: ushA or aphA or phoA

120. 5'-nucleotidase (dGMP), EC 3.1.3.5, 3.1.3.89
   DGMP + H2O → Deoxyguanosine + Phosphate  (periplasm)
   Genes: aphA or ushA

121. 5'-nucleotidase (GMP), EC 3.1.3.5
   GMP + H2O → Guanosine + Phosphate  (periplasm)
   Genes: ushA or aphA or phoA

122. Nucleoside-triphosphatase (GTP), EC 3.6.1.15, 3.6.1.5, 3.6.5.1
   GTP + H2O → GDP + H+ + Phosphate  (cytosol)
   Genes: rsgA or yjiA or hypB or argK or yeiR or selB or hflX

123. Nucleoside-triphosphatase (GTP) (periplasm), EC 3.6.1.15, 3.6.1.5, 3.6.5.1
   GTP + H2O → GDP + H+ + Phosphate  (periplasm)
   Genes: appA

124. Nucleoside triphosphate pyrophosphorylase (gtp), EC 3.6.1.-, 3.6.1.8, 3.6.1.9
   GTP + H2O → GMP + H+ + Diphosphate  (cytosol)
   Genes: mutT or mazG

125. Nucleoside triphosphate pyrophosphorylase (atp), EC 3.6.1.8, 3.6.1.9
   ATP + H2O → AMP + H+ + Diphosphate  (cytosol)
   Genes: mazG or ycaO

126. Nucleoside triphosphate tripolyhydrolase
   GTP + H2O → Guanosine + Inorganic triphosphate  (cytosol)
   Genes: dgt

127. Pyruvate kinase(2), EC 2.7.1.40
   H+ + Phosphoenolpyruvate + UDP → Pyruvate + UTP  (cytosol)
   Genes: pykA

128. Pyruvate kinase(3), EC 2.7.1.40
   GDP + H+ + Phosphoenolpyruvate → GTP + Pyruvate  (cytosol)
   Genes: pykA

129. Ribonucleoside-diphosphate reductase (ADP), EC 1.17.4.1
   ADP + Reduced thioredoxin → DADP + H2O + Oxidized thioredoxin  (cytosol)
   Genes: (trxC and nrdA and nrdB) or (trxA and nrdA and nrdB)

130. Deoxyadenylate kinase, EC 2.7.4.11, 2.7.4.13, 2.7.4.3
   ATP + DAMP ⇌ ADP + DADP  (cytosol)
   Genes: adk

131. Nucleoside-diphosphate kinase (ATP:dADP), EC 2.7.4.6
   ATP + DADP ⇌ ADP + DATP  (cytosol)
   Genes: adk or ndk

132. DATP amine hydrolysis (spontaneous)
   DATP + H2O + H+ → DITP(4-) + Ammonium  (cytosol)
   Genes: none (spontaneous)

133. Nucleoside-triphosphatase (dITP)
   DITP(4-) + H2O → DIDP; 2'-deoxyinosine-5'-diphosphate(3-) + H+ + Phosphate  (cytosol)
   Genes: yjjX

134. Nucleoside triphosphate pyrophosphorylase (ditp), EC 3.6.1.-, 3.6.1.66
   DITP(4-) + H2O → DIMP C10H12N4O7P + H+ + Diphosphate  (cytosol)
   Genes: rdgB

135. 5'-nucleotidase (dIMP)
   DIMP C10H12N4O7P + H2O → Deoxyinosine + Phosphate  (cytosol)
   Genes: umpG or yfbR or yrfG or yfdR

136. Nucleoside triphosphate pyrophosphorylase (datp), EC 3.6.1.19, 3.6.1.9
   DATP + H2O → DAMP + H+ + Diphosphate  (cytosol)
   Genes: nudB or mazG

137. 5'-nucleotidase (dAMP), EC 3.1.3.5, 3.1.3.89
   DAMP + H2O → Deoxyadenosine + Phosphate  (cytosol)
   Genes: umpG or yfbR or yfdR

138. Deoxyadenosine deaminase, EC 3.5.4.4
   Deoxyadenosine + H2O + H+ → Deoxyinosine + Ammonium  (cytosol)
   Genes: add

139. Ribonucleoside-diphosphate reductase (ADP) (glutaredoxin)
   ADP + Glutaredoxin (reduced) → DADP + Glutaredoxin (oxidized) + H2O  (cytosol)
   Genes: (nrdE and nrdF and grxB) or (nrdE and nrdF and grxC) or (grxA and nrdE and nrdF) or (nrdE and nrdF and grxD)

140. Ribonucleoside-diphosphate reductase (GDP), EC 1.17.4.1
   GDP + Reduced thioredoxin → DGDP + H2O + Oxidized thioredoxin  (cytosol)
   Genes: (trxA and nrdA and nrdB) or (trxC and nrdA and nrdB)

141. Deoxyguanylate kinase (dGMP:ATP), EC 2.7.4.12, 2.7.4.13, 2.7.4.8
   ATP + DGMP ⇌ ADP + DGDP  (cytosol)
   Genes: gmk

142. Nucleoside-diphosphate kinase (ATP:dGDP), EC 2.7.4.6
   ATP + DGDP ⇌ ADP + DGTP  (cytosol)
   Genes: adk or ndk

143. Nucleoside triphosphate pyrophosphorylase (dgtp), EC 3.6.1.-, 3.6.1.19, 3.6.1.9
   DGTP + H2O → DGMP + H+ + Diphosphate  (cytosol)
   Genes: mutT or mazG

144. 5'-nucleotidase (dGMP), EC 3.1.3.5, 3.1.3.89
   DGMP + H2O → Deoxyguanosine + Phosphate  (cytosol)
   Genes: umpG or yfbR or yrfG or yfdR

145. Nucleoside triphosphate tripolyhydrolase, EC 3.1.5.1
   DGTP + H2O → Deoxyguanosine + Inorganic triphosphate  (cytosol)
   Genes: dgt

146. Ribonucleoside-diphosphate reductase (GDP) (glutaredoxin)
   GDP + Glutaredoxin (reduced) → DGDP + Glutaredoxin (oxidized) + H2O  (cytosol)
   Genes: (grxA and nrdE and nrdF) or (nrdE and nrdF and grxB) or (nrdE and nrdF and grxD) or (nrdE and nrdF and grxC)

147. Ribonucleoside-diphosphate reductase (UDP), EC 1.17.4.1
   Reduced thioredoxin + UDP → DUDP + H2O + Oxidized thioredoxin  (cytosol)
   Genes: (trxA and nrdA and nrdB) or (nrdA and nrdB and trxC)

148. Ribonucleoside-diphosphate reductase (UDP) (glutaredoxin)
   Glutaredoxin (reduced) + UDP → DUDP + Glutaredoxin (oxidized) + H2O  (cytosol)
   Genes: (grxA and nrdE and nrdF) or (nrdE and nrdF and grxC) or (nrdE and nrdF and grxD) or (nrdE and nrdF and grxB)

149. Ribonucleoside-triphosphate reductase (ATP) (flavodoxin)
   ATP + 2 Flavodoxin reduced + 2 H+ → DATP + 2 Flavodoxin semi oxidized + H2O  (cytosol)
   Genes: (fpr and fldA and nrdD and nrdG) or (fpr and fldB and nrdD and nrdG) or (fldA and nrdD) or (fldB and nrdD)

150. Ribonucleoside-triphosphate reductase (GTP) (flavodoxin)
   2 Flavodoxin reduced + GTP + 2 H+ → DGTP + 2 Flavodoxin semi oxidized + H2O  (cytosol)
   Genes: (fpr and fldB and nrdD and nrdG) or (fldB and nrdD) or (fpr and fldA and nrdD and nrdG) or (fldA and nrdD)

Subsystem: Nucleotide Salvage Pathway